Cardiolipin Biosynthesis CL(18:1(9Z)/16:0/22:6(4Z,7Z,10Z,13Z,16Z,19Z)/20:5(5Z,8Z,11Z,14Z,17Z)) (SMP0652098)

Organism: Rattus norvegicus
Category: Metabolite Pathway / Metabolic

Description:
Cardiolipin (CL) is an important component of the inner mitochondrial membrane where it constitutes about 20% of the total lipid composition. It is essential for the optimal function of numerous enzymes that are involved in mitochondrial energy metabolism (Wikipedia). Cardiolipin biosynthesis occurs mainly in the mitochondria, but there also exists an alternative synthesis route for CDP-diacylglycerol that takes place in the endoplasmic reticulum. This second route may supplement this pathway. All membrane-localized enzymes are coloured dark green in the image. First, dihydroxyacetone phosphate (or glycerone phosphate) from glycolysis is used by the cytosolic enzyme glycerol-3-phosphate dehydrogenase [NAD(+)] to synthesize sn-glycerol 3-phosphate. Second, the mitochondrial outer membrane enzyme glycerol-3-phosphate acyltransferase esterifies an acyl-group to the sn-1 position of sn-glycerol 3-phosphate to form 1-acyl-sn-glycerol 3-phosphate (lysophosphatidic acid or LPA). Third, the enzyme 1-acyl-sn-glycerol-3-phosphate acyltransferase converts LPA into phosphatidic acid (PA or 1,2-diacyl-sn-glycerol 3-phosphate) by esterifying an acyl-group to the sn-2 position of the glycerol backbone. PA is then transferred to the inner mitochondrial membrane to continue cardiolipin synthesis. Fourth, magnesium-dependent phosphatidate cytidylyltransferase catalyzes the conversion of PA into CDP-diacylglycerol. Fifth, CDP-diacylglycerol--glycerol-3-phosphate 3-phosphatidyltransferase synthesizes phosphatidylglycerophosphate (PGP). Sixth, phosphatidylglycerophosphatase and protein-tyrosine phosphatase dephosphorylates PGP to form phosphatidylglycerol (PG). Last, cardiolipin synthase catalyzes the synthesis of cardiolipin by transferring a phosphatidyl group from a second CDP-diacylglycerol to PG. It requires a divalent metal cation cofactor.

References:
PMID 15057822, PMID 22673903, PMID 15489334, PMID 15632090